One subsystem of GCA_002222615.2 (dienerlab/2026_strain_course), a genome-scale metabolic model of an organism or community that the file does not name: 5 reactions and 7 genes.

- H2O + L-Glutamine → L-Glutamate + NH3 in the cytosol. L-Glutamine amidohydrolase (EC 3.5.1.38, 3.5.1.1), encoded by CP022412_2_2977. KEGG R00256; MetaNetX MNXR100030.
- H2O + NADP + L-Glutamate ⇌ H+ + NADPH + 2-Oxoglutarate + NH3 in the cytosol. L-Glutamate:NADP+ oxidoreductase (deaminating) (EC 1.4.1.3, 1.4.1.4), encoded by ((CP022412_2_1521 or CP022412_2_2815) and CP022412_2_2814) or CP022412_2_3477 or CP022412_2_3485. KEGG R00248; MetaNetX MNXR100086.
- H2O + L-Asparagine → NH3 + L-Aspartate in the cytosol. L-Asparagine amidohydrolase (EC 3.5.1.38, 3.5.1.1), encoded by CP022412_2_2977. KEGG R00485; MetaNetX MNXR96056.
- L-Aspartate → NH3 + Fumarate in the cytosol. L-Aspartate ammonia-lyase (EC 4.3.1.1), encoded by CP022412_2_2977 or CP022412_2_377. KEGG R00490; MetaNetX MNXR96099.
- H2O + D-Glutamine → NH3 + D-Glutamate in the cytosol. D-Glutamine amidohydrolase (EC 3.5.1.38, 3.5.1.1), encoded by CP022412_2_2977. KEGG R01579; MetaNetX MNXR107063.

Subsystem: L-glutamate biosynthesis I